One subsystem of LF_bin_15_pep (JianfengLiu1/Biohydrogen_GEMs_iMeta), a genome-scale metabolic model of an organism or community that the file does not name: 31 reactions and 26 genes.
The model file names no subsystems; reactions are grouped by the subsystem or pathway that their identifiers have in BiGG, VMH, KEGG or MetaCyc, so a group may be only a fragment of its pathway.

1. D-alanyl-D-alanine (DalaDala) transport via ABC system (periplasm)
   D-Alanyl-D-alanine [periplasm] + ATP [cytosol] + H2O [cytosol] -> ADP [cytosol] + D-Alanyl-D-alanine [cytosol] + H+ [cytosol] + Phosphate [cytosol]
   Genes: LF_bin_15_GM001471 or LF_bin_15_GM001472 or LF_bin_15_GM002178 or (LF_bin_15_GM000523 and LF_bin_15_GM002177) or (LF_bin_15_GM001472 and LF_bin_15_GM002178) or (LF_bin_15_GM000523 and LF_bin_15_GM001471 and LF_bin_15_GM002177)

2. Cadmium (Cd+2) transport out via proton antiport (periplasm)
   Cadmium [cytosol] + H+ [periplasm] + Potassium [periplasm] -> Cadmium [periplasm] + H+ [cytosol] + Potassium [cytosol]
   Genes: LF_bin_15_GM000413

3. Cobalt transport out via proton antiporter (periplasm)
   Co2+ [cytosol] + H+ [periplasm] + Potassium [periplasm] -> Co2+ [periplasm] + H+ [cytosol] + Potassium [cytosol]
   Genes: LF_bin_15_GM000413

4. Co transport via diffusion (periplasm to cytosol)
   Carbon monoxide [periplasm] <-> Carbon monoxide [cytosol]
   Genes: none (spontaneous)

5. D-alanine transport via ABC peptide transporter
   D-Alanine [periplasm] + ATP [cytosol] + H2O [cytosol] -> ADP [cytosol] + D-Alanine [cytosol] + H+ [cytosol] + Phosphate [cytosol]
   Genes: LF_bin_15_GM000047 and LF_bin_15_GM002151 and LF_bin_15_GM002156

6. D-lactate transport via proton symport (periplasm)
   H+ [periplasm] + D-Lactate [periplasm] -> H+ [cytosol] + D-Lactate [cytosol]
   Genes: LF_bin_15_GM000640

7. Iron (III) transport via ABC system (GTP) (periplasm)
   Iron (Fe3+) [periplasm] + GTP [cytosol] + H2O [cytosol] -> Iron (Fe3+) [cytosol] + GDP [cytosol] + H+ [cytosol] + Phosphate [cytosol]
   Genes: LF_bin_15_GM001270

8. Glycine betaine transport via ABC system (periplasm)
   ATP [cytosol] + Glycine betaine [periplasm] + H2O [cytosol] -> ADP [cytosol] + Glycine betaine [cytosol] + H+ [cytosol] + Phosphate [cytosol]
   Genes: LF_bin_15_GM001415

9. Glycolate transport via proton symport, reversible (periplasm)
   Glycolate [periplasm] + H+ [periplasm] -> Glycolate [cytosol] + H+ [cytosol]
   Genes: LF_bin_15_GM000640

10. Glycerol transport via channel (periplasm)
   Glycerol [cytosol] <-> Glycerol [periplasm]
   Genes: none (spontaneous)

11. H2O transport via diffusion (periplasm)
   H2O [periplasm] <-> H2O [cytosol]
   Genes: none (spontaneous)

12. L-isoleucine transport via ABC system (periplasm)
   ATP [cytosol] + H2O [cytosol] + L-Isoleucine [periplasm] -> ADP [cytosol] + H+ [cytosol] + L-Isoleucine [cytosol] + Phosphate [cytosol]
   Genes: (LF_bin_15_GM000047 and LF_bin_15_GM000755) or (LF_bin_15_GM000047 and LF_bin_15_GM000755 and LF_bin_15_GM002156) or (LF_bin_15_GM000047 and LF_bin_15_GM002151 and LF_bin_15_GM002156) or (LF_bin_15_GM000047 and LF_bin_15_GM000755 and LF_bin_15_GM002153 and LF_bin_15_GM002156) or (LF_bin_15_GM000754 and LF_bin_15_GM000755 and LF_bin_15_GM002153 and LF_bin_15_GM002156) or (LF_bin_15_GM000756 and LF_bin_15_GM001408 and LF_bin_15_GM001409 and LF_bin_15_GM001410 and LF_bin_15_GM001411)

13. Indole transport via proton symport, reversible (periplasm)
   H+ [periplasm] + Indole [periplasm] -> H+ [cytosol] + Indole [cytosol]

14. L-leucine transport via ABC system (periplasm)
   ATP [cytosol] + H2O [cytosol] + L-Leucine [periplasm] -> ADP [cytosol] + H+ [cytosol] + L-Leucine [cytosol] + Phosphate [cytosol]
   Genes: (LF_bin_15_GM000047 and LF_bin_15_GM000755) or (LF_bin_15_GM000047 and LF_bin_15_GM000755 and LF_bin_15_GM002156) or (LF_bin_15_GM000047 and LF_bin_15_GM002151 and LF_bin_15_GM002156) or (LF_bin_15_GM000047 and LF_bin_15_GM000755 and LF_bin_15_GM002153 and LF_bin_15_GM002156) or (LF_bin_15_GM000754 and LF_bin_15_GM000755 and LF_bin_15_GM002153 and LF_bin_15_GM002156) or (LF_bin_15_GM000756 and LF_bin_15_GM001408 and LF_bin_15_GM001409 and LF_bin_15_GM001410 and LF_bin_15_GM001411)

15. L-lactate reversible transport via proton symport (periplasm)
   H+ [periplasm] + L-Lactate [periplasm] -> H+ [cytosol] + L-Lactate [cytosol]
   Genes: LF_bin_15_GM000640

16. Methanol reversible transport via diffusion (periplasm)
   Methanol [periplasm] <-> Methanol [cytosol]
   Genes: none (spontaneous)

17. Nickel transport out via antiport (periplasm)
   H+ [periplasm] + Potassium [periplasm] + Nickel [cytosol] -> H+ [cytosol] + Potassium [cytosol] + Nickel [periplasm]
   Genes: LF_bin_15_GM000413

18. Pantothenate sodium symporter (periplasm)
   Sodium [periplasm] + (R)-Pantothenate [periplasm] -> Sodium [cytosol] + (R)-Pantothenate [cytosol]
   Genes: LF_bin_15_GM001361

19. Inorganic diphosphatase (one proton translocation) (periplasm), EC 3.6.1.1
   H2O [cytosol] + Diphosphate [cytosol] -> H+ [periplasm] + 2 Phosphate [cytosol]
   Genes: LF_bin_15_GM000656

20. R 3 Hydroxy acid transport diffusion C60   periplasm
   3 hydroxyhexanoic acid [periplasm] <-> 3 hydroxyhexanoic acid [cytosol]

21. D-ribose transport via ABC system (periplasm), EC 3.6.3.17
   ATP [cytosol] + H2O [cytosol] + D-Ribose [periplasm] -> ADP [cytosol] + H+ [cytosol] + Phosphate [cytosol] + D-Ribose [cytosol]
   Genes: LF_bin_15_GM001793 or LF_bin_15_GM001794 or (LF_bin_15_GM001793 and LF_bin_15_GM001794)

22. Sulfite transport via ABC system (periplasm)
   ATP [cytosol] + H2O [cytosol] + Sulfite [periplasm] -> ADP [cytosol] + H+ [cytosol] + Phosphate [cytosol] + Sulfite [cytosol]
   Genes: LF_bin_15_GM001319 or LF_bin_15_GM001415

23. L-threonine transport via ABC system (periplasm)
   ATP [cytosol] + H2O [cytosol] + L-Threonine [periplasm] -> ADP [cytosol] + H+ [cytosol] + Phosphate [cytosol] + L-Threonine [cytosol]
   Genes: (LF_bin_15_GM000047 and LF_bin_15_GM000755) or (LF_bin_15_GM000047 and LF_bin_15_GM000755 and LF_bin_15_GM002156) or (LF_bin_15_GM000047 and LF_bin_15_GM000755 and LF_bin_15_GM002153 and LF_bin_15_GM002156) or (LF_bin_15_GM000754 and LF_bin_15_GM000755 and LF_bin_15_GM002153 and LF_bin_15_GM002156)

24. L-valine transport via ABC system (periplasm)
   ATP [cytosol] + H2O [cytosol] + L-Valine [periplasm] -> ADP [cytosol] + H+ [cytosol] + Phosphate [cytosol] + L-Valine [cytosol]
   Genes: (LF_bin_15_GM000047 and LF_bin_15_GM000755) or (LF_bin_15_GM000047 and LF_bin_15_GM000755 and LF_bin_15_GM002156) or (LF_bin_15_GM000047 and LF_bin_15_GM002151 and LF_bin_15_GM002156) or (LF_bin_15_GM000047 and LF_bin_15_GM000755 and LF_bin_15_GM002153 and LF_bin_15_GM002156) or (LF_bin_15_GM000754 and LF_bin_15_GM000755 and LF_bin_15_GM002153 and LF_bin_15_GM002156) or (LF_bin_15_GM000756 and LF_bin_15_GM001408 and LF_bin_15_GM001409 and LF_bin_15_GM001410 and LF_bin_15_GM001411)

25. Zinc transport out via antiport (periplasm)
   H+ [periplasm] + Potassium [periplasm] + Zinc [cytosol] -> H+ [cytosol] + Potassium [cytosol] + Zinc [periplasm]
   Genes: LF_bin_15_GM000413

26. Arsenate reversible transport via symport (periplasm)
   Arsenate [periplasm] + H+ [periplasm] -> Arsenate [cytosol] + H+ [cytosol]

27. Arsenate transporter via sodium antiport (periplasm)
   Arsenate [cytosol] + Sodium [periplasm] -> Arsenate [periplasm] + Sodium [cytosol]

28. Iron (II) transport via ABC system (GTP) (periplasm)
   Fe2+ [periplasm] + GTP [cytosol] + H2O [cytosol] -> Fe2+ [cytosol] + GDP [cytosol] + H+ [cytosol] + Phosphate [cytosol]
   Genes: LF_bin_15_GM001270

29. Iron(II) transport out via antiport (periplasm)
   Fe2+ [cytosol] + H+ [periplasm] + Potassium [periplasm] -> Fe2+ [periplasm] + H+ [cytosol] + Potassium [cytosol]
   Genes: LF_bin_15_GM000413

30. OxalateH antiporter  periplasm
   H+ [periplasm] + Oxalate [cytosol] -> H+ [cytosol] + Oxalate [periplasm]

31. Oxalate:Formate antiporter (periplasm)
   Formate [cytosol] + Oxalate [periplasm] <-> Formate [periplasm] + Oxalate [cytosol]
   Genes: LF_bin_15_GM001998

Genes: LF_bin_15_GM001471, LF_bin_15_GM001472, LF_bin_15_GM002178, LF_bin_15_GM000523, LF_bin_15_GM002177, LF_bin_15_GM000413, LF_bin_15_GM000047, LF_bin_15_GM002151, LF_bin_15_GM002156, LF_bin_15_GM000640, LF_bin_15_GM001270, LF_bin_15_GM001415, LF_bin_15_GM000755, LF_bin_15_GM002153, LF_bin_15_GM000754, LF_bin_15_GM000756, LF_bin_15_GM001408, LF_bin_15_GM001409, LF_bin_15_GM001410, LF_bin_15_GM001411, LF_bin_15_GM001998, LF_bin_15_GM001361, LF_bin_15_GM000656, LF_bin_15_GM001793, LF_bin_15_GM001794, LF_bin_15_GM001319

Subsystem: Transport, Inner Membrane